beta-alanine degradation II in an organism or community that the file does not name
Subsystem of GCA_003086375-draft (mjrimon/Sulfolobus-panGEM), a genome-scale metabolic model of an organism or community that the file does not name. It holds 3 reactions and 2 genes.

1. 3-oxopropanoate:NADP+ oxidoreductase (CoA-malonylating) (rxn00532_c0), EC 1.2.1.75
   NADP + CoA + 3-Oxopropanoate <=> H+ + NADPH + Malonyl-CoA  (cytosol)
   Genes: PVU69227.1

2. L-Alanine:3-oxopropanoate aminotransferase (rxn00656_c0), EC 2.6.1.18
   L-Alanine + 3-Oxopropanoate <=> Pyruvate + beta-Alanine  (cytosol)
   Genes: PVU70519.1

3. L-Alanine:3-oxopropanoate aminotransferase (rxn02925_c0), EC 2.6.1.18
   L-Alanine + 3-Oxo-2-methylpropanoate <=> Pyruvate + L-3-Amino-isobutyrate  (cytosol)
   Genes: PVU70519.1

Genes: PVU69227.1, PVU70519.1